Fatty acid oxidation in Homo sapiens (part 1 of 3)
Subsystem of blankName (saracardoso/Metabolic_Models), a genome-scale metabolic model of Homo sapiens. It holds 455 reactions and 65 genes.

1. Transport into the Mitochondria (Carnitine) (MAR00064)
   ocosatetraenoylcarnitine [cytosol] => ocosatetraenoylcarnitine [mitochondria]
   Genes: SLC25A20 Closed in the default model.

2. Aldehyde Dehydrogenase (Pristanal, NAD) (MAR00067)
   H2O + NAD+ + 2(S)-pristanal => 2 H+ + NADH + pristanic acid  (cytosol)
   Genes: ALDH3A2
   Evidence: PMID 11591435, 8528251

3. Fatty-Acid- Coenzyme A Ligase (MAR00739), EC 6.2.1.3
   ATP + CoA + pristanic acid => AMP + PPi + Pristanoyl Coenzyme A  (cytosol)
   Genes: SLC27A2
   Evidence: PMID 11591435 Closed in the default model.

4. Transport into the Mitochondria (Carnitine) (MAR00076)
   eicosanoylcarnitine [cytosol] => eicosanoylcarnitine [mitochondria]
   Genes: SLC25A20 Closed in the default model.

5. C160 Transport into the Mitochondria (MAR00102)
   L-palmitoylcarnitine [cytosol] => L-palmitoylcarnitine [mitochondria]
   Genes: SLC25A20
   Evidence: PMID 14598172 Closed in the default model.

6. C161 Transport into the Mitochondria (MAR00106), EC 2.3.1.21
   palmitoleoyl-carnitine [cytosol] => palmitoleoyl-carnitine [mitochondria]
   Genes: SLC25A20 Closed in the default model.

7. C180 Transport into the Mitochondria (MAR00107)
   stearoylcarnitine [cytosol] => stearoylcarnitine [mitochondria]
   Genes: SLC25A20
   Evidence: PMID 14598172 Closed in the default model.

8. Arachidonic Acid Transport into the Mitochondria (MAR00111)
   arachidonyl-carnitine [cytosol] => arachidonyl-carnitine [mitochondria]
   Genes: SLC25A20
   Evidence: PMID 14598172 Closed in the default model.

9. C226 Transport into the Mitochondria (MAR00112)
   docosahexaenoylcarnitine [cytosol] => docosahexaenoylcarnitine [mitochondria]
   Evidence: PMID 14598172 Closed in the default model.

10. Transport into the Mitochondria (Carnitine) (MAR00128)
   (7Z,10Z,13Z,16Z,19Z)-docosapentaenoylcarnitine [cytosol] => (7Z,10Z,13Z,16Z,19Z)-docosapentaenoylcarnitine [mitochondria]
   Genes: SLC25A20 Closed in the default model.

11. Transport into the Mitochondria (Carnitine) (MAR00143), EC 3.5.4.12
   (4Z,7Z,10Z,13Z,16Z)-docosapentaenoylcarnitine [cytosol] => (4Z,7Z,10Z,13Z,16Z)-docosapentaenoylcarnitine [mitochondria]
   Genes: SLC25A20 Closed in the default model.

12. Transport into the Mitochondria (Carnitine) (MAR00252)
   eicosatrienoylcarnitine [cytosol] => eicosatrienoylcarnitine [mitochondria]
   Genes: SLC25A20 Closed in the default model.

13. Transport of 2, 6 Dimethylheptanoyl Carnitine, Mitochondrial (MAR00286), EC 2.5.1.1
   2,6-dimethylheptanoyl-carnitine [cytosol] => 2,6-dimethylheptanoyl-carnitine [mitochondria] Closed in the default model.

14. 4, 8 Dimethylnonanoyl Carnitine Transport, Mitochondrial (MAR00315), EC 2.3.1.21
   4,8-dimethylnonanoylcarnitine [cytosol] => 4,8-dimethylnonanoylcarnitine [mitochondria]
   Evidence: PMID 9299016, 9819701 Closed in the default model.

15. Transport of 8Z,11Z,14Z,17Z-Eicosatetraenoylcarnitine, Mitochondrial (MAR00451)
   (8Z,11Z,14Z,17Z)-eicosatetraenoylcarnitine [cytosol] => (8Z,11Z,14Z,17Z)-eicosatetraenoylcarnitine [mitochondria]
   Genes: SLC25A20 Closed in the default model.

16. Fatty-Acid- Coenzyme A Ligase (MAR00737), EC 6.2.1.3
   ATP + CoA + elaidate <=> (2E)-octadecenoyl-CoA + AMP + PPi  (cytosol)
   Genes: ACSL1
   Evidence: PMID 15292367

17. Carnitine O-Palmitoyltransferase (MAR00452), EC 2.3.1.21
   (2E)-octadecenoyl-CoA + L-carnitine <=> (9E)-octadecenoylcarnitine + CoA  (cytosol)
   Genes: CPT1A or CPT1C or CPT1B

18. Transport of (9E)-Octadecenoylcarnitine, Mitochondrial (MAR00465), EC 2.3.1.21
   (9E)-octadecenoylcarnitine [cytosol] => (9E)-octadecenoylcarnitine [mitochondria]
   Genes: SLC25A20 Closed in the default model.

19. Carnitine Transferase (MAR00455), EC 2.6.1.1
   (9E)-octadecenoylcarnitine + CoA <=> (2E)-octadecenoyl-CoA + L-carnitine  (mitochondria)
   Genes: CPT2

20. Beta Oxidation Fatty Acid (MAR00778), EC 4.2.1.74
   (2E)-octadecenoyl-CoA + 5 CoA + 4 FAD + 5 H2O + 5 NAD+ => 5 acetyl-CoA + 4 FADH2 + 5 H+ + 5 NADH + octanoyl-CoA  (mitochondria)
   Genes: ACADM or ACADS Closed in the default model.

21. Acetyl Coenzyme A C-Acyltransferase (MAR03381), EC 2.3.1.16
   CoA + 3-Oxo-Cis-8-Tetradecenoyl Coenzyme A <=> acetyl-CoA + Cis-6-Dodecenoyl Coenzyme A  (mitochondria)
   Genes: HADHA or HADHB or ACAA2
   Evidence: PMID 10407780, 7775433

22. Acyl Coenzyme A Oxidase (MAR03997), EC 1.3.3.6
   O2 + Cis-6-Dodecenoyl Coenzyme A => H2O2 + trans,cis-lauro-2,6-dienoyl-CoA  (mitochondria)
   Genes: ACOX1
   Evidence: PMID 11356164, 7775433

23. Beta Oxidation of Med/Long Chain Fatty Acid (MAR01009), EC 1.3.99.3
   3 CoA + 3 FAD + 3 H2O + 3 NAD+ + octanoyl-CoA => 4 acetyl-CoA + 3 FADH2 + 3 H+ + 3 NADH  (mitochondria)
   Genes: ACADM or ACADS
   Evidence: PMID 2565344, 3035565 Closed in the default model.

24. Trans-Oct-2-Enoyl Coenzyme A Reductase (MAR02148), EC 1.3.1.38
   NADP+ + octanoyl-CoA <=> (2E)-octenoyl-CoA + H+ + NADPH  (mitochondria)
   Genes: PECR or MECR
   Evidence: PMID 12654921

25. Acyl-CoA Oxidase (MAR02369), EC 1.3.3.6
   octanoyl-CoA + ubiquinone => (2E)-octenoyl-CoA + ubiquinol  (mitochondria)
   Genes: ACOX3 or ACOX1
   Evidence: PMID 17603022, 1774065, 3597357, 6240978, 7876265 Closed in the default model.

26. Fatty Acid Beta Oxidation (C8->C6), Mitochondrial (MAR06329)
   CoA + FAD + H2O + NAD+ + octanoyl-CoA => acetyl-CoA + FADH2 + H+ + hexanoyl-CoA + NADH  (mitochondria)
   Genes: ACADM and ECHS1 and HADH and ACAA2
   Evidence: PMID 20195903, 20490924, 17143551 Closed in the default model.

27. Trans-Hex-2-Enoyl Coenzyme A Reductase (MAR02207), EC 1.3.1.38
   (2E)-hexenoyl-CoA + H+ + NADPH <=> hexanoyl-CoA + NADP+  (mitochondria)
   Genes: PECR or MECR
   Evidence: PMID 12654921

28. Acyl-CoA Oxidase (MAR02372), EC 1.3.3.6
   hexanoyl-CoA + ubiquinone => (2E)-hexenoyl-CoA + ubiquinol  (mitochondria)
   Genes: ACOX3 or ACOX1
   Evidence: PMID 17603022, 1774065, 3597357, 6240978, 7876265 Closed in the default model.

29. Fatty Acid Beta Oxidation (C6:1->C4:0), Mitochondrial (MAR06279)
   (2E)-hexenoyl-CoA + CoA + H2O + NAD+ => acetyl-CoA + butyryl-CoA + H+ + NADH  (mitochondria)
   Genes: ECHS1 and HADH and ACAA2
   Evidence: PMID 20195903, 20490924, 17143551 Closed in the default model.

30. Fatty Acid Beta Oxidation (C4->C2), Mitochondrial (MAR05449)
   butyryl-CoA + CoA + FAD + H2O + NAD+ => 2 acetyl-CoA + FADH2 + H+ + NADH  (mitochondria)
   Genes: ACADS and ECHS1 and HADH and ACAA2
   Evidence: PMID 20195903, 20490924, 17143551 Closed in the default model.

31. Fatty Acid Beta Oxidation (C6->C4), Mitochondrial (MAR06283)
   CoA + FAD + H2O + hexanoyl-CoA + NAD+ => acetyl-CoA + butyryl-CoA + FADH2 + H+ + NADH  (mitochondria)
   Genes: ACADM and ECHS1 and HADH and ACAA2
   Evidence: PMID 20195903, 20490924, 17143551 Closed in the default model.

32. Acyl-Coenzyme A Hydrolase, Mitochondrial (MAR10374)
   H2O + hexanoyl-CoA => CoA + H+ + Hexanoate (N-C6:0)  (mitochondria)

33. C161 Transport into the Mitochondria (MAR00104), EC 2.3.1.21
   CoA + hexadecenoylcarnitine(9) <=> (2E)-hexadecenoyl-CoA + L-carnitine  (mitochondria)
   Genes: CPT2

34. Beta Oxidation Fatty Acid (MAR00764), EC 4.2.1.74
   (2E)-hexadecenoyl-CoA + 4 CoA + 3 FAD + 4 H2O + 4 NAD+ => 4 acetyl-CoA + 3 FADH2 + 4 H+ + 4 NADH + octanoyl-CoA  (mitochondria)
   Genes: ACADM or ACADS Closed in the default model.

35. Active Transport (MAR02340)
   L-carnitine [mitochondria] + propanoyl-CoA [cytosol] <=> L-carnitine [cytosol] + propanoyl-CoA [mitochondria]
   Evidence: PMID 12133002, 4475632, 5810070

36. Carnitine O-Palmitoyltransferase (MAR00103), EC 2.3.1.21
   L-carnitine + (2E)-hexadecenoyl-CoA <=> CoA + hexadecenoylcarnitine(9)  (cytosol)
   Genes: CPT1A or CPT1C or CPT1B

37. C161 Transport into the Mitochondria (MAR00105), EC 2.3.1.21
   hexadecenoylcarnitine(9) [cytosol] => hexadecenoylcarnitine(9) [mitochondria]
   Genes: SLC25A20 Closed in the default model.

38. Transport of Octadecenoyl Coenzyme A into Mitochondrial Matrix (MAR00108), EC 2.3.1.21
   L-carnitine + oleoyl-CoA <=> CoA + octadecenoylcarnitine(5)  (cytosol)
   Genes: CPT1A or CPT1C or CPT1B
   Evidence: PMID 1988962

39. C181 Transport into the Mitochondria (MAR00110), EC 2.3.1.21
   octadecenoylcarnitine(5) [cytosol] => octadecenoylcarnitine(5) [mitochondria]
   Genes: SLC25A20
   Evidence: PMID 14598172 Closed in the default model.

40. Transport of Octadecenoyl Coenzyme A into Mitochondrial Matrix (MAR00109), EC 2.3.1.21
   CoA + octadecenoylcarnitine(5) => L-carnitine + oleoyl-CoA  (mitochondria)
   Genes: CPT2
   Evidence: PMID 1528846, 1988962 Closed in the default model.

41. Transport of 11-Octadecenoyl Carnitine into the Mitochondrial Matrix (MAR06600)
   CoA + 11-Octadecenoyl Carnitine <=> L-carnitine + 11-Octadecenoyl Coenzyme A  (mitochondria)
   Genes: CPT2

42. Beta Oxidation Fatty Acid (MAR00780), EC 4.2.1.74
   5 CoA + 4 FAD + 5 H2O + 5 NAD+ + 11-Octadecenoyl Coenzyme A => 5 acetyl-CoA + 4 FADH2 + 5 H+ + 5 NADH + octanoyl-CoA  (mitochondria)
   Genes: ACADM or ACADS Closed in the default model.

43. Fatty Acid Beta Oxidation (C18:1->C16:1), Mitochondrial (MAR05345)
   CoA + FAD + H2O + NAD+ + 11-Octadecenoyl Coenzyme A => acetyl-CoA + FADH2 + H+ + NADH + palmitoleoyl-CoA  (mitochondria)
   Genes: ACADVL and HADHA and HADHB
   Evidence: PMID 20195903, 20490924, 17143551

44. Beta Oxidation Fatty Acid (MAR00772), EC 4.2.1.74
   4 CoA + 3 FAD + 4 H2O + 4 NAD+ + palmitoleoyl-CoA => 4 acetyl-CoA + 3 FADH2 + 4 H+ + 4 NADH + octanoyl-CoA  (mitochondria)
   Genes: ACADM or ACADS Closed in the default model.

45. Fatty Acid Beta Oxidation (C16:1->C14:1), Mitochondrial (MAR05188)
   CoA + FAD + H2O + NAD+ + palmitoleoyl-CoA => acetyl-CoA + FADH2 + H+ + NADH + 7-Tetradecenoyl Coenzyme A  (mitochondria)
   Genes: ACADVL and HADHA and HADHB
   Evidence: PMID 20195903, 20490924, 17143551

46. Fatty Acid Beta Oxidation (C14:1->C12:1), Mitochondrial (MAR05111)
   CoA + FAD + H2O + NAD+ + 7-Tetradecenoyl Coenzyme A => acetyl-CoA + FADH2 + H+ + NADH + 5-Dodecenoyl Coenzyme A  (mitochondria)
   Genes: ACADVL and HADHA and HADHB
   Evidence: PMID 20195903, 20490924, 17143551

47. Fatty Acid Beta Oxidation (C12:1->C10:1), Mitochondrial (MAR05044)
   CoA + FAD + H2O + NAD+ + 5-Dodecenoyl Coenzyme A => acetyl-CoA + FADH2 + H+ + NADH + trans-3-decenoyl-CoA  (mitochondria)
   Genes: ACADM and ECHS1 and HADH and ACAA2
   Evidence: PMID 20195903, 20490924, 17143551

48. Fatty Acid Beta Oxidation (C14:1->C14:1Oh), Mitochondrial (MAR05120)
   FAD + H2O + 7-Tetradecenoyl Coenzyme A => FADH2 + 3-Hydroxy Tetradecenoyl-7 Coenzyme A  (mitochondria)
   Genes: ACADVL and HADHA
   Evidence: PMID 21281499

49. Transport of 3-Hydroxytetradecenoyl Coenzyme A from Mitochondria into Cytosol (MAR04566)
   3-Hydroxy Tetradecenoyl-7 Coenzyme A [mitochondria] <=> 3-Hydroxy Tetradecenoyl-7 Coenzyme A [cytosol]
   Genes: DBI
   Evidence: PMID 20511713, 11859412, 16908521, 8001684

50. Production of 3-Hydroxytetradecenoyl Carnitine (MAR04571)
   L-carnitine + 3-Hydroxy Tetradecenoyl-7 Coenzyme A <=> CoA + 3-Hydroxy Tetradecenoyl-7-Carnitine  (cytosol)
   Genes: CPT1A or CPT1C or CPT1B
   Evidence: PMID 21281499

51. Excretion of 3-Hydroxy Tetradecenoyl-7-Carnitine (MAR04576)
   3-Hydroxy Tetradecenoyl-7-Carnitine [cytosol] => 3-Hydroxy Tetradecenoyl-7-Carnitine [extracellular]
   Evidence: PMID 21281499 Closed in the default model.

52. Production of 3-Hydroxyhexadecenoylcoa (MAR05190)
   FAD + H2O + palmitoleoyl-CoA => FADH2 + 3-Hydroxyhexadecenoyl Coenzyme A  (mitochondria)
   Genes: ACADVL and HADHA
   Evidence: PMID 9510849, 10657369

53. Transport of 3-Hydroxyhexadecenoylcoa from Mitochondria into the Cytosol (MAR06493)
   3-Hydroxyhexadecenoyl Coenzyme A [mitochondria] <=> 3-Hydroxyhexadecenoyl Coenzyme A [cytosol]
   Genes: DBI
   Evidence: PMID 20511713, 11859412, 16908521, 8001684

54. Production of 3-Hydroxyhexadecenoylcarnitine (MAR04613)
   L-carnitine + 3-Hydroxyhexadecenoyl Coenzyme A <=> CoA + 3-Hydroxyhexadecenoylcarnitine  (cytosol)
   Genes: CPT1A or CPT1C or CPT1B
   Evidence: PMID 15794660

55. Transport of 3-Hydroxyhexadecenoyl Carnitine into Extra Cellular Space (MAR06494)
   3-Hydroxyhexadecenoylcarnitine [cytosol] => 3-Hydroxyhexadecenoylcarnitine [extracellular]
   Evidence: PMID 19720082 Closed in the default model.

56. Beta Oxidation Fatty Acid (MAR00784), EC 4.2.1.74
   5 CoA + 4 FAD + 5 H2O + 5 NAD+ + oleoyl-CoA => 5 acetyl-CoA + 4 FADH2 + 5 H+ + 5 NADH + octanoyl-CoA  (mitochondria)
   Genes: ACADM or ACADS Closed in the default model.

57. Carnitine Octadecenoyl Transferase (MAR11310)
   CoA + octadecenoylcarnitine(5) => L-carnitine + oleoyl-CoA  (cytosol)
   Evidence: PMID 21749716 Closed in the default model.

58. Carnitine O-Palmitoyltransferase (MAR01488), EC 2.3.1.21
   L-carnitine + linolenoyl-CoA => CoA + Alpha-Linolenyl Carnitine  (cytosol)
   Genes: CPT1A or CPT1C or CPT1B Closed in the default model.

59. Transport into the Mitochondria (Carnitine) (MAR01491)
   Alpha-Linolenyl Carnitine [cytosol] => Alpha-Linolenyl Carnitine [mitochondria]
   Genes: SLC25A20 Closed in the default model.

60. Carnitine Transferase (MAR01489)
   CoA + Alpha-Linolenyl Carnitine => L-carnitine + linolenoyl-CoA  (mitochondria)
   Genes: CPT2 Closed in the default model.

61. Beta Oxidation of Fatty Acid (MAR00789), EC 4.2.1.74
   5 CoA + 2 FAD + 5 H2O + linolenoyl-CoA + 5 NAD+ => 5 acetyl-CoA + 2 FADH2 + 5 H+ + 5 NADH + octanoyl-CoA  (mitochondria)
   Genes: ACADM or ACADS Closed in the default model.

62. Fatty Acid Beta Oxidation (C18:3->C16:3), Mitochondrial (MAR05359)
   CoA + FAD + H2O + linolenoyl-CoA + NAD+ => acetyl-CoA + FADH2 + H+ + NADH + 7,10,13-Hexadecatrienoyl Coenzyme A  (mitochondria)
   Genes: ACADVL and HADHA and HADHB
   Evidence: PMID 20195903, 20490924, 17143551

63. Fatty Acid Beta Oxidation (C16:3->C14:3), Mitochondrial (MAR05194)
   CoA + FAD + H2O + NAD+ + 7,10,13-Hexadecatrienoyl Coenzyme A => acetyl-CoA + FADH2 + H+ + NADH + 5,8,11-Tetradecatrienoyl Coenzyme A  (mitochondria)
   Genes: ACADVL and HADHA and HADHB
   Evidence: PMID 20195903, 20490924, 17143551

64. Fatty Acid Beta Oxidation (C14:3->C12:3), Mitochondrial (MAR05177)
   CoA + FAD + H2O + NAD+ + 5,8,11-Tetradecatrienoyl Coenzyme A => acetyl-CoA + FADH2 + H+ + NADH + 3,6,9-Dodecatrienoyl Coenzyme A  (mitochondria)
   Genes: ACADVL and HADHA and HADHB
   Evidence: PMID 20195903, 20490924, 17143551

65. Isomerization (C12:3), Mitochondrial (MAR05090)
   3,6,9-Dodecatrienoyl Coenzyme A => 2,6,9-Dodecatrienoyl Coenzyme A  (mitochondria)
   Genes: ECI1
   Evidence: PMID 15351645

66. Fatty Acid Beta Oxidation (C12:3->C10:2), Mitochondrial (MAR05083)
   CoA + H2O + NAD+ + 2,6,9-Dodecatrienoyl Coenzyme A => acetyl-CoA + H+ + NADH + 4,7-Decadienoyl Coenzyme A  (mitochondria)
   Genes: ECHS1 and HADH and ACAA2
   Evidence: PMID 20195903, 20490924, 17143551

67. Fatty Acid Beta Oxidation (C10:2->C10:3), Mitochondrial (MAR04978)
   FAD + 4,7-Decadienoyl Coenzyme A => FADH2 + 2,4,7-Decatrienoyl Coenzyme A  (mitochondria)
   Genes: ACADM
   Evidence: PMID 15337167

68. Fatty Acid Beta Oxidation (C10:3->C10:2), Mitochondrial (MAR05001)
   H+ + NADPH + 2,4,7-Decatrienoyl Coenzyme A => NADP+ + 3,7-Decadienoyl Coenzyme A  (mitochondria)
   Genes: DECR1
   Evidence: PMID 7818482

69. Isomerization (C10:2), Mitochondrial (MAR04988)
   3,7-Decadienoyl Coenzyme A => 2,7-Decadienoyl Coenzyme A  (mitochondria)
   Genes: ECI1
   Evidence: PMID 15351645

70. Fatty Acid Beta Oxidation (C10:2->C8:1), Mitochondrial (MAR04984)
   CoA + H2O + NAD+ + 2,7-Decadienoyl Coenzyme A => acetyl-CoA + H+ + NADH + 5-Octenoyl Coenzyme A  (mitochondria)
   Genes: ECHS1 and HADH and ACAA2
   Evidence: PMID 20195903, 20490924, 17143551

71. Fatty Acid Beta Oxidation (C8:1->C6:1), Mitochondrial (MAR06320)
   CoA + FAD + H2O + NAD+ + 5-Octenoyl Coenzyme A => acetyl-CoA + FADH2 + H+ + NADH + 3-Hexenoyl Coenzyme A  (mitochondria)
   Genes: ACADM and ECHS1 and HADH and ACAA2
   Evidence: PMID 20195903, 20490924, 17143551

72. Isomerization (C6:1), Mitochondrial (MAR06281)
   3-Hexenoyl Coenzyme A => (2E)-hexenoyl-CoA  (mitochondria)
   Genes: ECI1
   Evidence: PMID 15351645

73. Hydrolysis of 7, 10, 13-Hexadecatrienoylcoa to 7, 10, 13-Hexadecatrienoic Acid (MAR11740), EC 3.1.2.2
   H2O + 7,10,13-Hexadecatrienoyl Coenzyme A => CoA + H+ + (Z,Z,Z)-7,10,13-Hexadecatrienoic Acid  (mitochondria)
   Genes: ACOT7 or ACOT8 or ACOT13 or ACOT2
   Evidence: PMID 11755680 Closed in the default model.

74. Production of Decanoylcarnitine (MAR04457)
   decanoyl-CoA + L-carnitine <=> CoA + Decanoyl Carnitine  (cytosol)
   Genes: CPT1A or CPT1C or CPT1B
   Evidence: PMID 18767270, 18075239

75. Transport of Decanoyl Carnitine into Extra Cellular Space (MAR04478)
   Decanoyl Carnitine [cytosol] => Decanoyl Carnitine [extracellular]
   Evidence: PMID 19720082 Closed in the default model.

76. Production of Sebacoylcarnitine (MAR04491)
   L-carnitine + Sebacoyl Coenzyme A => CoA + Sebacoyl Carnitine  (cytosol)
   Genes: CPT1A or CPT1C or CPT1B
   Evidence: PMID 20173117 Closed in the default model.

77. Transport of Sebacoyl Carnitine into Cytosol (MAR04479)
   Sebacoyl Carnitine [peroxisome] <=> Sebacoyl Carnitine [cytosol]
   Genes: SLC25A20
   Evidence: PMID 18264800

78. Transport of Sebacoyl Carnitine into Extra Cellular Space (MAR04502)
   Sebacoyl Carnitine [cytosol] => Sebacoyl Carnitine [extracellular]
   Evidence: PMID 6959231, 3119938 Closed in the default model.

79. Production of 3-Ohdecanoylcarnitinec (MAR04504)
   L-carnitine + (S)-hydroxydecanoyl-CoA <=> CoA + 3-Hydroxydecanoylcarnitine  (cytosol)
   Genes: CPT1A or CPT1C or CPT1B
   Evidence: PMID 10657396, 15794660

80. Transport of 3-Hydroxydecanoyl Carnitine into Extra Cellular Space (MAR04800)
   3-Hydroxydecanoylcarnitine [cytosol] => 3-Hydroxydecanoylcarnitine [extracellular]
   Evidence: PMID 19720082 Closed in the default model.

81. Production of Dodecanoylcarnitine (MAR04506)
   lauroyl-CoA + L-carnitine => CoA + Lauroyl Carnitine  (cytosol)
   Genes: CPT1A or CPT1C or CPT1B
   Evidence: PMID 12828998, 9498103, 3955080 Closed in the default model.

82. Transport of Lauroyl Carnitine into Extra Cellular Space (MAR04795)
   Lauroyl Carnitine [cytosol] => Lauroyl Carnitine [extracellular]
   Evidence: PMID 21463612, 12828998, 9498103, 20026021 Closed in the default model.

83. Production of 3-Ohdodecanoylcarnitinec (MAR04522)
   L-carnitine + (S)-3-hydroxydodecanoyl-CoA <=> CoA + 3-Hydroxydodecanoylcarnitine  (cytosol)
   Genes: CPT1A or CPT1C or CPT1B
   Evidence: PMID 10657396, 15794660

84. Transport of 3-Hydroxydodecanoyl Carnitine into Extra Cellular Space (MAR04794)
   3-Hydroxydodecanoylcarnitine [cytosol] => 3-Hydroxydodecanoylcarnitine [extracellular]
   Evidence: PMID 15535801 Closed in the default model.

85. Production of Myristoylcarnitine (MAR04562)
   L-carnitine + myristoyl-CoA <=> CoA + tetradecanoylcarnitine  (cytosol)
   Genes: CPT1A or CPT1C or CPT1B
   Evidence: PMID 19137688, 15653102, 12403251

86. Production of Tetradecadienoylcarnitine (MAR04581)
   L-carnitine + Tetradecadienoyl Coenzyme A => CoA + Tetradecadienoyl Carnitine  (cytosol)
   Genes: CPT1A or CPT1C or CPT1B
   Evidence: PMID 11433098 Closed in the default model.

87. Transport of Tetradecadienoyl Carnitine into Extra Cellular Space (MAR06856)
   Tetradecadienoyl Carnitine [cytosol] => Tetradecadienoyl Carnitine [extracellular]
   Evidence: PMID 19720082 Closed in the default model.

88. Production of 3-Hydroxytetradeca Dienoyl Carnitine (MAR04598)
   L-carnitine + 3-Hydroxy Trans5,8Tetradecadienoyl Coenzyme A <=> CoA + 3-Hydroxy Trans5,8Tetradecadienoyl Carnitine  (cytosol)
   Genes: CPT1A or CPT1C or CPT1B
   Evidence: PMID 21281499

89. Excretion of 3-Hydroxy Trans5,8Tetradecadienoyl Carnitine (MAR04609)
   3-Hydroxy Trans5,8Tetradecadienoyl Carnitine [cytosol] => 3-Hydroxy Trans5,8Tetradecadienoyl Carnitine [extracellular]
   Evidence: PMID 21281499 Closed in the default model.

90. Production of 3-Hydroxytetradecanoylcarnitine (MAR04610)
   L-carnitine + (S)-3-hydroxytetradecanoyl-CoA <=> CoA + 3-Hydroxy-Tetradecanoyl Carnitine  (cytosol)
   Genes: CPT1A or CPT1C or CPT1B
   Evidence: PMID 15896654

91. Transport of 3-Hydroxy-Tetradecanoyl Carnitine into Extra Cellular Space (MAR06590)
   3-Hydroxy-Tetradecanoyl Carnitine [cytosol] => 3-Hydroxy-Tetradecanoyl Carnitine [extracellular]
   Evidence: PMID 20583174 Closed in the default model.

92. Production of 3-Hydroxy Hexadecadienoyl Carnitine (MAR04620)
   L-carnitine + 3-Hydroxy Trans7,10-Hexadecadienoyl Coenzyme A <=> CoA + 3-Hydroxy Trans7,10-Hexadecadienoyl Carnitine  (cytosol)
   Genes: CPT1A or CPT1C or CPT1B
   Evidence: PMID 21281499

93. Excretion of 3-Hydroxy Trans7,10-Hexadecadienoyl Carnitine (MAR04622)
   3-Hydroxy Trans7,10-Hexadecadienoyl Carnitine [cytosol] => 3-Hydroxy Trans7,10-Hexadecadienoyl Carnitine [extracellular]
   Evidence: PMID 21281499 Closed in the default model.

94. Production of Hexadecanedioylcarnitine (MAR04624)
   L-carnitine + Hexadecanedioyl Coenzyme A <=> CoA + Hexadecanedioic Acid Mono-L-Carnitine Ester  (cytosol)
   Genes: CPT1A or CPT1C or CPT1B
   Evidence: PMID 20173117

95. Transport of Hexadecanedioic Acid Mono-L-Carnitine Ester into Extra Cellular Space (MAR04626)
   Hexadecanedioic Acid Mono-L-Carnitine Ester [cytosol] => Hexadecanedioic Acid Mono-L-Carnitine Ester [extracellular]
   Evidence: PMID 2064600 Closed in the default model.

96. Production of 3-Hydroxyhexadecanoylcarnitinec (MAR04634)
   L-carnitine + 3-Hydroxyhexadecanoyl Coenzyme A <=> CoA + 3-Hydroxyhexadecanoylcarnitine  (cytosol)
   Genes: CPT1A or CPT1C or CPT1B
   Evidence: PMID 15794660

97. Transport of 3-Hydroxyhexadecanoyl Carnitine into Extra Cellular Space (MAR06497)
   3-Hydroxyhexadecanoylcarnitine [cytosol] => 3-Hydroxyhexadecanoylcarnitine [extracellular]
   Evidence: PMID 19720082 Closed in the default model.

98. Production of 3-Hydroxyoctadecadienoylcarnitine (MAR04638)
   L-carnitine + 3-Hydroxyoctadecadienoyl Coenzyme A <=> CoA + 3-Hydroxyoctadecadienoylcarnitine  (cytosol)
   Genes: CPT1A or CPT1C or CPT1B
   Evidence: PMID 15794660

99. Transport of 3-Hydroxyoctadecadienoyl Carnitine into Extra Cellular Space (MAR06541)
   3-Hydroxyoctadecadienoylcarnitine [cytosol] => 3-Hydroxyoctadecadienoylcarnitine [extracellular] Closed in the default model.

100. Production of 3-Hydroxyoctadecanoylcarnitine (MAR04639)
   L-carnitine + (S)-3-Hydroxyoctadecanoyl Coenzyme A <=> CoA + 3-Hydroxyoctadecanoyl Carnitine  (cytosol)
   Genes: CPT1A or CPT1C or CPT1B
   Evidence: PMID 7977144

101. Transport of 3-Hydroxyoctadecanoyl Carnitine into Extra Cellular Space (MAR06582)
   3-Hydroxyoctadecanoyl Carnitine [cytosol] => 3-Hydroxyoctadecanoyl Carnitine [extracellular]
   Evidence: PMID 19720082 Closed in the default model.

102. Production of 3-Hydroxybytyryl Carnitinec (MAR04671)
   L-carnitine + (R)-3-hydroxybutanoyl-CoA <=> CoA + 3-Hydroxy Butyryl Carnitine  (cytosol)
   Genes: CPT1A or CPT1C or CPT1B
   Evidence: PMID 17442642

103. Transport of 3-Hydroxy Butyryl Carnitine into Extra Cellular Space (MAR04455)
   3-Hydroxy Butyryl Carnitine [cytosol] => 3-Hydroxy Butyryl Carnitine [extracellular]
   Evidence: PMID 20157782, 17347912, 11489939 Closed in the default model.

104. Production of Isovalerylcarnitine (MAR04707)
   L-carnitine + isovaleryl-CoA <=> CoA + Isovaleryl Carnitine  (cytosol)
   Genes: CPT1A or CPT1C or CPT1B
   Evidence: PMID 20807522, 20591710

105. Transport of Isovaleryl Carnitine into the Extra Cellular Space (MAR06594)
   Isovaleryl Carnitine [cytosol] => Isovaleryl Carnitine [extracellular]
   Evidence: PMID 19720082 Closed in the default model.

106. Production of Tiglylcarnitine (MAR04711)
   L-carnitine + tiglyl-CoA <=> CoA + Tiglyl Carnitine  (cytosol)
   Genes: CPT1A or CPT1C or CPT1B
   Evidence: PMID 8930414, 14518824

107. Transport of Tiglyl Carnitine into the Extra Cellular Fluid (MAR06858)
   Tiglyl Carnitine [cytosol] => Tiglyl Carnitine [extracellular]
   Evidence: PMID 20157782 Closed in the default model.

108. Production of Hexanoylcarnitine (MAR04719)
   hexanoyl-CoA + L-carnitine <=> CoA + Hexanoyl Carnitine  (cytosol)
   Genes: CPT1A or CPT1C or CPT1B
   Evidence: PMID 8214594, 8496747, 8491807

109. Transport of Hexanoyl Carnitine into the Extra Cellular Fluid (MAR04724)
   Hexanoyl Carnitine [cytosol] => Hexanoyl Carnitine [extracellular]
   Evidence: PMID 19720082 Closed in the default model.

110. Production of Adipoylcarnitine (MAR04745)
   L-carnitine + Adipoyl Coenzyme A => CoA + Adipoyl Carnitine  (cytosol)
   Genes: CPT1A or CPT1C or CPT1B Closed in the default model.

111. Transport of Adipoyl Carnitine into Cytosol (MAR04728)
   Adipoyl Carnitine [peroxisome] <=> Adipoyl Carnitine [cytosol]
   Genes: SLC25A20
   Evidence: PMID 18264800

112. Transport of Adipoyl Carnitine into the Extra Cellular Fluid (MAR04747)
   Adipoyl Carnitine [cytosol] => Adipoyl Carnitine [extracellular]
   Evidence: PMID 19720082 Closed in the default model.

113. Production of Suberylcarnitine (MAR04759)
   L-carnitine + Suberyl Coenzyme A => CoA + Suberyl Carnitine  (cytosol)
   Genes: CPT1A or CPT1C or CPT1B Closed in the default model.

114. Transport of Suberyl Carnitine into the Extra Cellular Space (MAR04761)
   Suberyl Carnitine [cytosol] => Suberyl Carnitine [extracellular]
   Evidence: PMID 6959231 Closed in the default model.

115. Transport of Suberyl Carnitine into Cytosol (MAR06825)
   Suberyl Carnitine [peroxisome] <=> Suberyl Carnitine [cytosol]
   Genes: SLC25A20
   Evidence: PMID 18264800

116. Formation of Dodecanedioyl Carnitine (MAR05104)
   L-carnitine + Dodecanedioyl Coenzyme A => CoA + Dodecanedioyl Carnitine  (cytosol)
   Genes: CPT1A or CPT1C or CPT1B
   Evidence: PMID 16146704 Closed in the default model.

117. Excretion of Dodecanedioyl Carnitine (MAR04517)
   Dodecanedioyl Carnitine [cytosol] => Dodecanedioyl Carnitine [extracellular]
   Evidence: PMID 16146704 Closed in the default model.

118. Transport of Dodecanedioyl Carnitine into Cytosol (MAR05103)
   Dodecanedioyl Carnitine [peroxisome] <=> Dodecanedioyl Carnitine [cytosol]
   Genes: SLC25A20
   Evidence: PMID 18264800

119. Malonylcoa->Malonylcarnitine (MAR05434)
   L-carnitine + malonyl-CoA => CoA + Malonyl Carnitine  (cytosol)
   Genes: CPT1A or CPT1C or CPT1B
   Evidence: PMID 12651823, 18192268 Closed in the default model.

120. Transport of Malonyl Carnitine into Extra Cellular Space (MAR04653)
   Malonyl Carnitine [cytosol] => Malonyl Carnitine [extracellular]
   Evidence: PMID 19720082 Closed in the default model.

121. Succ->C4Dcc (MAR05456)
   L-carnitine + succinyl-CoA => CoA + Succinyl Carnitine  (cytosol)
   Genes: CPT1A or CPT1C or CPT1B
   Evidence: PMID 15060085 Closed in the default model.

122. Transport of Succinyl Carnitine into the Extra Cellular Space (MAR04669)
   Succinyl Carnitine [cytosol] => Succinyl Carnitine [extracellular]
   Evidence: PMID 9266369 Closed in the default model.

123. Production of Glutaryl Carnitine (MAR05991)
   H+ + L-carnitine + glutaryl-CoA <=> CoA + Glutaryl Carnitine  (cytosol)
   Genes: CPT1A or CPT1C or CPT1B
   Evidence: PMID 16602100

124. Transport of Glutaryl Carnitine into the Extra Cellular Fluid (MAR04713)
   Glutaryl Carnitine [cytosol] => Glutaryl Carnitine [extracellular]
   Evidence: PMID 19720082 Closed in the default model.

125. (3-Hydroxyisovalerylcoa->3-Hydroxyisovalerylcarnitine) (MAR06278)
   L-carnitine + 3-Hydroxyisovaleryl Coenzyme A <=> CoA + 3-Hydroxy-Isovaleryl Carnitine  (cytosol)
   Genes: CPT1A or CPT1C or CPT1B
   Evidence: PMID 8582058

126. Transport of 3-Hydroxy-Isovaleryl Carnitine into Extra Cellular Space (MAR06504)
   3-Hydroxy-Isovaleryl Carnitine [cytosol] => 3-Hydroxy-Isovaleryl Carnitine [extracellular]
   Evidence: PMID 19720082 Closed in the default model.

127. Transport of 11-Octadecenoyl Carnitine into the Mitochondrial Matrix (MAR06598)
   L-carnitine + 11-Octadecenoyl Coenzyme A <=> CoA + 11-Octadecenoyl Carnitine  (cytosol)
   Genes: CPT1A or CPT1C or CPT1B

128. Transport of 11-Octadecenoyl Carnitine into the Mitochondrial Matrix (MAR06599)
   11-Octadecenoyl Carnitine [cytosol] <=> 11-Octadecenoyl Carnitine [mitochondria]
   Genes: SLC25A20

129. Fatty-Acid- Coenzyme A Ligase (MAR00740), EC 6.2.1.3
   ATP + CoA + Phytanate <=> AMP + phytanoyl-CoA + PPi  (cytosol)
   Genes: SLC27A2

130. Fatty-Acid- Coenzyme A Ligase (Butanoate), Mitochondrial (MAR00742), EC 6.2.1.2
   ATP + CoA + butyrate => AMP + butyryl-CoA + PPi  (mitochondria)
   Genes: ACSM1
   Evidence: PMID 11470804, 3297476 Closed in the default model.

131. Beta Oxidation of Long Chain Fatty Acid (Odd Chain) (MAR00774), EC 1.3.99.3
   7 CoA + 7 FAD + 7 H2O + heptadecanoyl-CoA + 7 NAD+ => 7 acetyl-CoA + 7 FADH2 + 7 H+ + 7 NADH + propanoyl-CoA  (mitochondria)
   Genes: ACADM
   Evidence: PMID 2565344 Closed in the default model.

132. Beta Oxidation of Fatty Acid (MAR00785), EC 4.2.1.74
   5 CoA + 3 FAD + 5 H2O + linoleoyl-CoA + 5 NAD+ => 5 acetyl-CoA + 3 FADH2 + 5 H+ + 5 NADH + octanoyl-CoA  (mitochondria)
   Genes: ACADM or ACADS Closed in the default model.

133. Beta Oxidation of Fatty Acid (MAR00788), EC 4.2.1.74
   (6Z,9Z)-octadecadienoyl-CoA + 5 CoA + 3 FAD + 5 H2O + 5 NAD+ => 5 acetyl-CoA + 3 FADH2 + 5 H+ + 5 NADH + octanoyl-CoA  (mitochondria)
   Genes: ACADM or ACADS Closed in the default model.

134. Beta Oxidation of Long Chain Fatty Acid (MAR00869), EC 4.2.1.74
   CoA + eicosanoyl-CoA + FAD + H2O + NAD+ => acetyl-CoA + FADH2 + H+ + NADH + stearoyl-CoA  (mitochondria)
   Genes: ACADM or ACADS Closed in the default model.

135. Beta Oxidation of Long Chain Fatty Acid (MAR00776), EC 1.3.99.3
   CoA + FAD + H2O + NAD+ + stearoyl-CoA => acetyl-CoA + FADH2 + H+ + NADH + palmitoyl-CoA  (mitochondria)
   Genes: ACADM or ACADS
   Evidence: PMID 2565344, 3035565 Closed in the default model.

136. Beta Oxidation of Long Chain Fatty Acid (MAR00756), EC 1.3.99.3
   7 CoA + 7 FAD + 7 H2O + 7 NAD+ + palmitoyl-CoA => 8 acetyl-CoA + 7 FADH2 + 7 H+ + 7 NADH  (mitochondria)
   Genes: ACADM or ACADS
   Evidence: PMID 2565344, 3035565 Closed in the default model.

137. Beta Oxidation of Long Chain Fatty Acid (MAR00757), EC 4.2.1.74
   4 CoA + 4 FAD + 4 H2O + 4 NAD+ + palmitoyl-CoA => 4 acetyl-CoA + 4 FADH2 + 4 H+ + 4 NADH + octanoyl-CoA  (mitochondria)
   Genes: ACADM or ACADS Closed in the default model.

138. Trans-Hexadec-2-Enoyl Coenzyme A Reductase (MAR02028), EC 1.3.1.38
   NADP+ + palmitoyl-CoA => (2E)-hexadecenoyl-CoA + H+ + NADPH  (mitochondria)
   Genes: PECR or MECR
   Evidence: PMID 12654921 Closed in the default model.

139. Palmitoyl Coenzyme A:Oxygen 2-Oxidoreductase (MAR02035), EC 1.3.99.3
   palmitoyl-CoA + ubiquinone => (2E)-hexadecenoyl-CoA + ubiquinol  (mitochondria)
   Genes: ACADVL or ACOX3 or ACADL or ACADM or ACOX1
   Evidence: PMID 17603022, 1774065, 3597357, 6240978, 7876265 Closed in the default model.

140. Fatty Acid Beta Oxidation (C16->C14), Mitochondrial (MAR05325)
   CoA + FAD + H2O + NAD+ + palmitoyl-CoA => acetyl-CoA + FADH2 + H+ + myristoyl-CoA + NADH  (mitochondria)
   Genes: ACADVL and HADHA and HADHB
   Evidence: PMID 20195903, 20490924, 17143551

141. Beta Oxidation of Long Chain Fatty Acid (MAR00752), EC 1.3.99.3
   6 CoA + 6 FAD + 6 H2O + myristoyl-CoA + 6 NAD+ => 7 acetyl-CoA + 6 FADH2 + 6 H+ + 6 NADH  (mitochondria)
   Genes: ACADM or ACADS
   Evidence: PMID 2565344 Closed in the default model.

142. Trans-Tetradec-2-Enoyl Coenzyme A Reductase (MAR02183), EC 1.3.1.38
   myristoyl-CoA + NADP+ <=> (2E)-tetradecenoyl-CoA + H+ + NADPH  (mitochondria)
   Genes: PECR or MECR
   Evidence: PMID 12654921

143. Acyl-CoA Oxidase (MAR02370), EC 1.3.3.6
   myristoyl-CoA + ubiquinone => (2E)-tetradecenoyl-CoA + ubiquinol  (mitochondria)
   Genes: ACOX3 or ACOX1
   Evidence: PMID 17603022, 1774065, 3597357, 6240978, 7876265 Closed in the default model.

144. Fatty Acid Beta Oxidation (C14->C12), Mitochondrial (MAR05179)
   CoA + FAD + H2O + myristoyl-CoA + NAD+ => acetyl-CoA + FADH2 + H+ + lauroyl-CoA + NADH  (mitochondria)
   Genes: ACADVL and HADHA and HADHB
   Evidence: PMID 20195903, 20490924, 17143551

145. Trans-Dodec-2-Enoyl Coenzyme A Reductase (MAR02149), EC 1.3.1.38
   lauroyl-CoA + NADP+ <=> (2E)-dodecenoyl-CoA + H+ + NADPH  (mitochondria)
   Genes: PECR or MECR
   Evidence: PMID 12654921

146. Acyl-CoA Oxidase (MAR02367), EC 1.3.3.6
   lauroyl-CoA + ubiquinone => (2E)-dodecenoyl-CoA + ubiquinol  (mitochondria)
   Genes: ACOX3 or ACOX1
   Evidence: PMID 17603022, 1774065, 3597357, 6240978, 7876265 Closed in the default model.

147. Fatty Acid Beta Oxidation (C12->C10), Mitochondrial (MAR05095)
   CoA + FAD + H2O + lauroyl-CoA + NAD+ => acetyl-CoA + decanoyl-CoA + FADH2 + H+ + NADH  (mitochondria)
   Genes: ACADM and ECHS1 and HADH and ACAA2
   Evidence: PMID 20195903, 20490924, 17143551 Closed in the default model.

148. Trans-Dec-2-Enoyl Coenzyme A Reductase (MAR02187), EC 1.3.1.38
   decanoyl-CoA + NADP+ <=> (2E)-decenoyl-CoA + H+ + NADPH  (mitochondria)
   Genes: PECR or MECR
   Evidence: PMID 12654921

149. Fatty Acid Beta Oxidation (C10:1->C8), Mitochondrial (MAR04967)
   (2E)-decenoyl-CoA + CoA + H2O + NAD+ => acetyl-CoA + H+ + NADH + octanoyl-CoA  (mitochondria)
   Genes: ECHS1 and HADH and ACAA2
   Evidence: PMID 20195903, 20490924, 17143551 Closed in the default model.

150. Acyl-CoA Oxidase (MAR02373), EC 1.3.3.6
   decanoyl-CoA + ubiquinone => (2E)-decenoyl-CoA + ubiquinol  (mitochondria)
   Genes: ACOX3 or ACOX1
   Evidence: PMID 17603022, 1774065, 3597357, 6240978, 7876265 Closed in the default model.

151. Fatty Acid Beta Oxidation (C10->Ohc10), Mitochondrial (MAR05019)
   decanoyl-CoA + FAD + H2O => (S)-hydroxydecanoyl-CoA + FADH2  (mitochondria)
   Genes: ACADM and ECHS1
   Evidence: PMID 1730577, 1912723, 7318031 Closed in the default model.

152. Transport of (S)-3-Hydroxydecanoyl Coenzyme A from Mitochondria into the Cytosol (MAR06487)
   (S)-hydroxydecanoyl-CoA [mitochondria] <=> (S)-hydroxydecanoyl-CoA [cytosol]
   Genes: DBI
   Evidence: PMID 20511713, 11859412, 16908521, 8001684

153. Fatty Acid Beta Oxidation (C10->C8), Mitochondrial (MAR05024)
   CoA + decanoyl-CoA + FAD + H2O + NAD+ => acetyl-CoA + FADH2 + H+ + NADH + octanoyl-CoA  (mitochondria)
   Genes: ACADM and ECHS1 and HADH and ACAA2
   Evidence: PMID 20195903, 20490924, 17143551 Closed in the default model.

154. Fatty Acid Beta Oxidation (C12->Ohc12), Mitochondrial (MAR05098)
   FAD + H2O + lauroyl-CoA => (S)-3-hydroxydodecanoyl-CoA + FADH2  (mitochondria)
   Genes: ACADM and ECHS1
   Evidence: PMID 1730577 Closed in the default model.

155. Transport of (S)-3-Hydroxydodecanoyl Coenzyme A from Mitochondria into the Cytosol (MAR06489)
   (S)-3-hydroxydodecanoyl-CoA [mitochondria] <=> (S)-3-hydroxydodecanoyl-CoA [cytosol]
   Genes: DBI
   Evidence: PMID 20511713, 11859412, 16908521, 8001684

156. Fatty Acid Beta Oxidation (C14->C14Oh), Mitochondrial (MAR05181)
   FAD + H2O + myristoyl-CoA => (S)-3-hydroxytetradecanoyl-CoA + FADH2  (mitochondria)
   Genes: ACADVL and HADHA
   Evidence: PMID 11427448

157. Transport of (S)-3-Hydroxytetradecanoyl Coenzyme A from Mitochondria into the Cytosol (MAR06586)
   (S)-3-hydroxytetradecanoyl-CoA [mitochondria] <=> (S)-3-hydroxytetradecanoyl-CoA [cytosol]
   Genes: DBI
   Evidence: PMID 20511713, 11859412, 16908521, 8001684

158. Fatty Acid Beta Oxidation (C16->C16Oh), Mitochondrial (MAR05329)
   FAD + H2O + palmitoyl-CoA => FADH2 + 3-Hydroxyhexadecanoyl Coenzyme A  (mitochondria)
   Genes: ACADVL and HADHA
   Evidence: PMID 9510849, 10657369

159. Transport of 3-Hydroxyhexadecanoylcoa from Mitochondria into the Cytosol (MAR06491)
   3-Hydroxyhexadecanoyl Coenzyme A [mitochondria] <=> 3-Hydroxyhexadecanoyl Coenzyme A [cytosol]
   Genes: DBI
   Evidence: PMID 20511713, 11859412, 16908521, 8001684